Cecum.out.p_ctg.gfa.seq.fa.len.circular.fa.085 (ParkinsonLab/ChickenGIT_modeling): D-galactose degradation I (Leloir pathway)
Organism: an organism or community that the file does not name
8 reactions and 2 genes.

- UDP-glucose ⇌ UDP-galactose in the cytosol. UDPglucose 4-epimerase (EC 5.1.3.2), encoded by Cecum_out_p_ctg_gfa_seq_fa_len_circular__923585_922605.
- UDP-N-acetylglucosamine ⇌ UDP-N-acetyl-D-galactosamine in the cytosol. UDP-N-acetyl-D-glucosamine 4-epimerase (EC 5.1.3.7), encoded by Cecum_out_p_ctg_gfa_seq_fa_len_circular__923585_922605.
- Glucose-1-phosphate ⇌ D-glucose-6-phosphate in the cytosol. alpha-D-Glucose 1-phosphate 1,6-phosphomutase (EC 5.4.2.2, 2.7.5.1), encoded by Cecum_out_p_ctg_gfa_seq_fa_len_circular__375177_373840.
- Ribose 1-phosphate ⇌ ribose-5-phosphate in the cytosol. D-Ribose 1,5-phosphomutase (EC 5.4.2.2, 2.7.5.1), encoded by Cecum_out_p_ctg_gfa_seq_fa_len_circular__375177_373840.
- dTDPglucose ⇌ dTDP-galactose in the cytosol. dTDPglucose 4-epimerase (EC 5.1.3.2), encoded by Cecum_out_p_ctg_gfa_seq_fa_len_circular__923585_922605.
- alpha-D-Hexose 1-phosphate ⇌ alpha-D-Hexose 6-phosphate in the cytosol. alpha-D-Hexose 1-phosphate 1,6-phosphomutase (EC 5.4.2.2, 2.7.5.1), encoded by Cecum_out_p_ctg_gfa_seq_fa_len_circular__375177_373840.
- Glucose-1-phosphate ⇌ beta-D-Glucose 6-phosphate in the cytosol. alpha-D-glucose 1,6-phosphomutase (EC 5.4.2.2, 2.7.5.1), encoded by Cecum_out_p_ctg_gfa_seq_fa_len_circular__375177_373840.
- Ribose 1-phosphate ⇌ alpha-D-Ribose 5-phosphate in the cytosol. D-Ribose 1,5-phosphomutase (EC 5.4.2.2, 2.7.5.1), encoded by Cecum_out_p_ctg_gfa_seq_fa_len_circular__375177_373840.

Genes: Cecum_out_p_ctg_gfa_seq_fa_len_circular__923585_922605, Cecum_out_p_ctg_gfa_seq_fa_len_circular__375177_373840